# Amino sugar and nucleotide sugar metabolism - Chryseobacterium sp. D764
KEGG pathway chrd00520
Organism: Chryseobacterium sp. D764 (Prokaryotes > Bacteria > Bacteroidota > Chryseobacterium)
Derived from the reference map by orthology, which does not show that the pathway is active here.
Only part of this genome's gene assignments is listed here.
Class: Metabolism > Glycan biosynthesis and metabolism

UDP-MurNAc biosynthesis, Fru-6P => UDP-MurNAc (module M00995, partly present):
(1) D-Fructose 6-phosphate => D-Glucosamine 6-phosphate. L-Glutamine + D-Fructose 6-phosphate <=> L-Glutamate + D-Glucosamine 6-phosphate (R00768, EC 2.6.1.16). Catalysed by glutamine---fructose-6-phosphate transaminase (isomerizing): glmS (KYG33_19235).
(2) D-Glucosamine 6-phosphate <=> alpha-D-Glucosamine 1-phosphate. Reaction R02060.
(3) alpha-D-Glucosamine 1-phosphate => N-Acetyl-alpha-D-glucosamine 1-phosphate. Reaction R05332.
(4) N-Acetyl-alpha-D-glucosamine 1-phosphate => UDP-N-acetyl-alpha-D-glucosamine. Reaction R00416.
(5) UDP-N-acetyl-alpha-D-glucosamine => UDP-N-acetyl-3-(1-carboxyvinyl)-D-glucosamine. Phosphoenolpyruvate + UDP-N-acetyl-alpha-D-glucosamine <=> UDP-N-acetyl-3-(1-carboxyvinyl)-D-glucosamine + Orthophosphate (R00660, EC 2.5.1.7). Catalysed by UDP-N-acetylglucosamine 1-carboxyvinyltransferase: murA (KYG33_10675).
(6) UDP-N-acetyl-3-(1-carboxyvinyl)-D-glucosamine => UDP-N-acetylmuramate. UDP-N-acetylmuramate + NAD+ <=> UDP-N-acetyl-3-(1-carboxyvinyl)-D-glucosamine + NADH + H+ (R03191, EC 1.3.1.98). Catalysed by UDP-N-acetylmuramate dehydrogenase: murB (KYG33_10755). Alternatively: UDP-N-acetylmuramate + NADP+ <=> UDP-N-acetyl-3-(1-carboxyvinyl)-D-glucosamine + NADPH + H+ (R03192, EC 1.3.1.98). Catalysed by UDP-N-acetylmuramate dehydrogenase: murB.

Further reactions:
  D-Mannose 6-phosphate <=> D-Mannose 1-phosphate (R01818, EC 5.4.2.8). Catalysed by phosphomannomutase: glmM (KYG33_14455).
  UDP-glucuronate <=> UDP-D-galacturonate (R01385, EC 5.1.3.6). Catalysed by UDP-glucuronate 4-epimerase: KYG33_14105.
  Chitobiose => N-Acetyl-D-glucosamine. Chitobiose + H2O <=> 2 N-Acetyl-D-glucosamine (R00022, EC 3.2.1.52). Catalysed by beta-N-acetylhexosaminidase: KYG33_17545.
  alpha-D-Glucose 6-phosphate <=> beta-D-Fructose 6-phosphate (R02740, EC 5.3.1.9). Catalysed by glucose-6-phosphate isomerase: pgi (KYG33_13560).
  alpha-D-Glucose 6-phosphate <=> D-Fructose 6-phosphate (R13199, EC 5.3.1.9). Catalysed by glucose-6-phosphate isomerase: pgi.

Modules complete in this genome:
  UDP-GlcA/GalA biosynthesis, UDP-Glc => UDP-GlcA => UDP-GalA (M00999)
